One subsystem of m9-EX_glc_e:7.44Context_Model (extrevaro/e-merlin), a genome-scale metabolic model of Pseudomonas putida KT2440: 5 reactions and 7 genes.
The model file names no subsystems; reactions are grouped by the subsystem or pathway that their identifiers have in BiGG, VMH, KEGG or MetaCyc, so a group may be only a fragment of its pathway.

1. Isocitrate lyase, EC 4.1.3.1
   Isocitrate => Glyoxylate + Succinate  (cytosol)
   Genes: PP_4116

2. Malate synthase, EC 2.3.3.9
   Acetyl-CoA + Glyoxylate + H2O => CoA + H+ + L-Malate  (cytosol)
   Genes: PP_0356

3. Malic enzyme (NADP), EC 1.1.1.40
   L-Malate + NADP+ => CO2 + NADPH + Pyruvate  (cytosol)
   Genes: PP_5085

4. Inorganic diphosphatase, EC 3.6.1.1
   H2O + Diphosphate => H+ + 2 Phosphate  (cytosol)
   Genes: PP_0538 or PP_1620 or PP_5216

5. Phosphoenolpyruvate carboxylase, EC 4.1.1.31
   CO2 + H2O + Phosphoenolpyruvate => H+ + Oxaloacetate + Phosphate  (cytosol)
   Genes: PP_1505

Subsystem: Anaplerotic Reactions